One subsystem of iAF1260_mutant_delta_f6p_c (SergioPachonDotor/OptKnock-Threonine_Prod), a genome-scale metabolic model of an organism or community that the file does not name: 44 reactions.
The model file names no subsystems; reactions are grouped by the subsystem or pathway that their identifiers have in BiGG, VMH, KEGG or MetaCyc, so a group may be only a fragment of its pathway.

reaction | equation | compartment | EC | gene rule | PMID
Acetylornithine deacetylase | N2-Acetyl-L-ornithine + H2O => Acetate + Ornithine | cytosol | 3.5.1.14, 3.5.1.16 | - | -
Ornithine carbamoyltransferase | Carbamoyl phosphate + Ornithine <=> L-Citrulline + H+ + Phosphate | cytosol | 2.1.3.3 | - | -
Argininosuccinate synthase | L-Aspartate + ATP + L-Citrulline => AMP + N(omega)-(L-Arginino)succinate + H+ + Diphosphate | cytosol | 6.3.4.5 | - | -
Argininosuccinate lyase | N(omega)-(L-Arginino)succinate <=> L-Arginine + Fumarate | cytosol | 4.3.2.1 | - | -
Arginine decarboxylase | L-Arginine + H+ => Agmatine + CO2 | cytosol | 4.1.1.19 | - | -
Agmatinase | Agmatine + H2O => Putrescine + Urea | cytosol | 3.5.3.11 | - | -
Putrescine Transaminase | 2-Oxoglutarate + Putrescine => 4-Aminobutanal + L-Glutamate | cytosol | 2.6.1.29, 2.6.1.82 | - | -
Aminobutyraldehyde dehydrogenase | 4-Aminobutanal + H2O + Nicotinamide adenine dinucleotide => 4-Aminobutanoate + 2 H+ + Nicotinamide adenine dinucleotide - reduced | cytosol | 1.2.1.-, 1.2.1.19, 1.2.1.3 | - | -
4-aminobutyrate transaminase | 4-Aminobutanoate + 2-Oxoglutarate => L-Glutamate + Succinic semialdehyde | cytosol | 2.6.1.19 | - | -
N-acetylglutamate synthase | Acetyl-CoA + L-Glutamate => N-Acetyl-L-glutamate + Coenzyme A + H+ | cytosol | 2.3.1.1 | - | -
Acetylglutamate kinase | N-Acetyl-L-glutamate + ATP => N-Acetyl-L-glutamyl 5-phosphate + ADP | cytosol | 2.7.2.8 | - | -
N-acetyl-g-glutamyl-phosphate reductase | N-Acetyl-L-glutamate 5-semialdehyde + Nicotinamide adenine dinucleotide phosphate + Phosphate <=> N-Acetyl-L-glutamyl 5-phosphate + H+ + Nicotinamide adenine dinucleotide phosphate - reduced | cytosol | 1.2.1.38 | - | -
Acetylornithine transaminase | N2-Acetyl-L-ornithine + 2-Oxoglutarate <=> N-Acetyl-L-glutamate 5-semialdehyde + L-Glutamate | cytosol | 2.6.1.11 | - | -
N-acetylornithine deacetylase | N-Acetyl-L-glutamate 5-semialdehyde + H2O => Acetate + L-Glutamate 5-semialdehyde | cytosol | - | - | -
L-glutamate 5-semialdehyde dehydratase (spontaneous) | L-Glutamate 5-semialdehyde => 1-Pyrroline-5-carboxylate + H2O + H+ | cytosol | - | - | -
1-pyrroline-5-carboxylate dehydrogenase | 1-Pyrroline-5-carboxylate + 2 H2O + Nicotinamide adenine dinucleotide => L-Glutamate + H+ + Nicotinamide adenine dinucleotide - reduced | cytosol | 1.2.1.88, 1.5.1.12 | - | -
Glutamate 5-kinase | ATP + L-Glutamate => ADP + L-Glutamate 5-phosphate | cytosol | 2.7.2.11 | - | -
Glutamate-5-semialdehyde dehydrogenase | L-Glutamate 5-phosphate + H+ + Nicotinamide adenine dinucleotide phosphate - reduced => L-Glutamate 5-semialdehyde + Nicotinamide adenine dinucleotide phosphate + Phosphate | cytosol | 1.2.1.41 | - | -
2-keto-4-methylthiobutyrate transamination | 2-keto-4-methylthiobutyrate + L-Glutamate => 2-Oxoglutarate + L-Methionine | cytosol | 2.6.1.5, 2.6.1.57 | - | -
Succinylornithine transaminase | 2-Oxoglutarate + N2-Succinyl-L-ornithine => L-Glutamate + N2-Succinyl-L-glutamate 5-semialdehyde | cytosol | 2.6.1.81 | - | -
Succinylglutamic semialdehyde dehydrogenase | H2O + Nicotinamide adenine dinucleotide + N2-Succinyl-L-glutamate 5-semialdehyde => 2 H+ + Nicotinamide adenine dinucleotide - reduced + N2-Succinyl-L-glutamate | cytosol | 1.2.1.71 | - | -
Succinylglutamate desuccinylase | H2O + N2-Succinyl-L-glutamate => L-Glutamate + Succinate | cytosol | 3.5.1.96 | - | -
Pyrroline-5-carboxylate reductase | 1-Pyrroline-5-carboxylate + 2 H+ + Nicotinamide adenine dinucleotide phosphate - reduced => Nicotinamide adenine dinucleotide phosphate + L-Proline | cytosol | 1.5.1.2 | - | -
Proline dehydrogenase | Flavin adenine dinucleotide oxidized + L-Proline => 1-Pyrroline-5-carboxylate + Flavin adenine dinucleotide reduced + H+ | cytosol | 1.5.-.-, 1.5.99.8 | - | -
Succinate-semialdehyde dehydrogenase (NAD) | H2O + Nicotinamide adenine dinucleotide + Succinic semialdehyde => 2 H+ + Nicotinamide adenine dinucleotide - reduced + Succinate | cytosol | 1.2.1.16, 1.2.1.24 | - | -
Succinate-semialdehyde dehydrogenase (NADP) | H2O + Nicotinamide adenine dinucleotide phosphate + Succinic semialdehyde => 2 H+ + Nicotinamide adenine dinucleotide phosphate - reduced + Succinate | cytosol | 1.2.1.16, 1.2.1.79 | - | -
Spermidine synthase | S-Adenosylmethioninamine + Putrescine => 5-Methylthioadenosine + H+ + Spermidine | cytosol | 2.5.1.16 | - | -
Methylthioadenosine nucleosidase | 5-Methylthioadenosine + H2O => 5-Methylthio-D-ribose + Adenine | cytosol | 3.2.2.16, 3.2.2.9 | - | -
5-methylthioribose kinase | 5-Methylthio-D-ribose + ATP => 5-Methylthio-5-deoxy-D-ribose 1-phosphate + ADP + H+ | cytosol | 2.7.1.100 | - | -
5-methylthioribose-1-phosphate isomerase | 5-Methylthio-5-deoxy-D-ribose 1-phosphate <=> 5-Methylthio-5-deoxy-D-ribulose 1-phosphate | cytosol | 5.3.1.23 | - | -
5-Methylthio-5-deoxy-D-ribulose 1-phosphate dehydratase | 5-Methylthio-5-deoxy-D-ribulose 1-phosphate => 2,3-diketo-5-methylthio-1-phosphopentane + H2O | cytosol | 4.2.1.109 | - | -
2,3-diketo-5-methylthio-1-phosphopentane degradation reaction | 2,3-diketo-5-methylthio-1-phosphopentane + H2O + O2 => 2-keto-4-methylthiobutyrate + Formate + 2 H+ + Phosphate | cytosol | - | - | -
2,3-diketo-5-methylthio-1-phosphopentane degradation reaction | 2,3-diketo-5-methylthio-1-phosphopentane + 3 H2O + 2 Nicotinamide adenine dinucleotide => 2-keto-4-methylthiobutyrate + Formate + 4 H+ + 2 Nicotinamide adenine dinucleotide - reduced + Phosphate | cytosol | - | - | -
Glutathionylspermidine synthetase | ATP + Reduced glutathione + Spermidine => ADP + Glutathionylspermidine + H+ + Phosphate | cytosol | 6.3.1.8, 6.3.1.9 | - | -
Glutathionylspermidine amidase | Glutathionylspermidine + H2O => Reduced glutathione + Spermidine | cytosol | 3.5.1.-, 3.5.1.78 | - | -
Spermidine acetyltransferase | Acetyl-CoA + Spermidine => N1-Acetylspermidine + Coenzyme A + H+ | cytosol | 2.3.1.57 | - | -
Spermidine acetyltransferase (N8) | Acetyl-CoA + Spermidine => Coenzyme A + H+ + N8-Acetylspermidine | cytosol | 2.3.1.57, 2.6.1.29 | - | -
Arginine succinyltransferase | L-Arginine + Succinyl-CoA => Coenzyme A + H+ + N2-Succinyl-L-arginine | cytosol | 2.3.1.109 | - | -
Succinylarginine dihydrolase | 2 H2O + 2 H+ + N2-Succinyl-L-arginine => CO2 + 2 Ammonium + N2-Succinyl-L-ornithine | cytosol | 3.5.3.23 | - | -
Ornithine Decarboxylase | H+ + Ornithine => CO2 + Putrescine | cytosol | 4.1.1.17 | - | -
Adenosylmethionine decarboxylase | S-Adenosyl-L-methionine + H+ => S-Adenosylmethioninamine + CO2 | cytosol | 4.1.1.50 | - | -
Aminopeptidase (pro-gly) | H2O + L-Prolinylglycine => Glycine + L-Proline | cytosol | - | - | -
Arginine decarboxylase | L-Arginine + H+ => Agmatine + CO2 | periplasm | 4.1.1.19 | - | -
Carbamoyl-phosphate synthase (glutamine-hydrolysing) | 2 ATP + L-Glutamine + H2O + Bicarbonate => 2 ADP + Carbamoyl phosphate + L-Glutamate + 2 H+ + Phosphate | cytosol | 6.3.5.5 | - | -

Subsystem: Arginine and proline metabolism